One subsystem of Lactobacillus johnsonii strain UBA1156 (Tjmoutinho/Lactobacillus), a genome-scale metabolic model of Lactobacillus johnsonii: 12 reactions and 16 genes.
The model file names no subsystems; reactions are grouped by the subsystem or pathway that their identifiers have in BiGG, VMH, KEGG or MetaCyc, so a group may be only a fragment of its pathway.

1. UDPglucose 4-epimerase, EC 5.1.3.2
   UDP-glucose <-> UDP-galactose  (cytosol)
   Genes: 33959_._342_._peg_._416 or 33959_._342_._peg_._682

2. UDP-D-galactopyranose furanomutase, EC 5.4.99.9
   UDP-galactose <-> UDP-D-galacto-1,4-furanose  (cytosol)
   Genes: 33959_._342_._peg_._1074

3. UTP:alpha-D-galactose-1-phosphate uridylyltransferase, EC 2.7.7.10
   UTP + D-Galactose 1-phosphate <-> PPi + UDP-galactose  (cytosol)
   Genes: 33959_._342_._peg_._1573 or 33959_._342_._peg_._423

4. sucrose glucohydrolase, EC 3.2.1.10, 3.2.1.20, 3.2.1.48
   H2O + Sucrose -> D-Glucose + D-Fructose  (cytosol)
   Genes: 33959_._342_._peg_._155

5. Lactose 6-phosphate 6-phosphogalactohydrolase, EC 3.2.1.85
   H2O + Lactose-6-phosphate -> beta-D-Glucose + 6-Phospho-D-galactose  (cytosol)
   Genes: 33959_._342_._peg_._493

6. D-Galactose 6-phosphate ketol-isomerase, EC 5.3.1.26
   6-Phospho-D-galactose <-> D-Tagatose 6-phosphate  (cytosol)
   Genes: 33959_._342_._peg_._487 or 33959_._342_._peg_._488

7. UTP:D-Tagatose 6-phosphate 1-phosphotransferase, EC 2.7.1.11
   UTP + D-Tagatose 6-phosphate <-> UDP + H+ + D-Tagatose 1,6-biphosphate  (cytosol)
   Genes: 33959_._342_._peg_._1127 or 33959_._342_._peg_._1128

8. CTP:D-Tagatose 6-phosphate 1-phosphotransferase, EC 2.7.1.11
   CTP + D-Tagatose 6-phosphate <-> H+ + CDP + D-Tagatose 1,6-biphosphate  (cytosol)
   Genes: 33959_._342_._peg_._1127 or 33959_._342_._peg_._1128

9. ATP:D-tagatose-6-phosphate 1-phosphotransferase, EC 2.7.1.11, 2.7.1.144, 2.7.1.56
   ATP + D-Tagatose 6-phosphate <-> ADP + H+ + D-Tagatose 1,6-biphosphate  (cytosol)
   Genes: (33959_._342_._peg_._1529 and 33959_._342_._peg_._82) or 33959_._342_._peg_._1430 or (33959_._342_._peg_._1127 or 33959_._342_._peg_._1128) or 33959_._342_._peg_._422

10. ITP:D-Tagatose 6-phosphate 1-phosphotransferase, EC 2.7.1.11
   ITP + D-Tagatose 6-phosphate <-> H+ + IDP + D-Tagatose 1,6-biphosphate  (cytosol)
   Genes: 33959_._342_._peg_._1127 or 33959_._342_._peg_._1128

11. D-tagatose 1,6-bisphosphate D-glyceraldehyde-3-phosphate-lyase (glycerone-phosphate-forming), EC 4.1.2.40
   D-Tagatose 1,6-biphosphate <-> Glycerone-phosphate + Glyceraldehyde3-phosphate  (cytosol)
   Genes: 33959_._342_._peg_._79

12. ATP:D-galactose 1-phosphotransferase, EC 2.7.1.6
   ATP + Galactose <-> ADP + H+ + D-Galactose 1-phosphate  (cytosol)
   Genes: 33959_._342_._peg_._422

Genes: 33959_._342_._peg_._1127, 33959_._342_._peg_._1128, 33959_._342_._peg_._1529, 33959_._342_._peg_._82, 33959_._342_._peg_._1430, 33959_._342_._peg_._422, 33959_._342_._peg_._416, 33959_._342_._peg_._682, 33959_._342_._peg_._79, 33959_._342_._peg_._155, 33959_._342_._peg_._1074, 33959_._342_._peg_._487, 33959_._342_._peg_._488, 33959_._342_._peg_._1573, 33959_._342_._peg_._423, 33959_._342_._peg_._493

Subsystem: Galactose metabolism